AGORA2 Cutibacterium acnes HL097PA1: Glycerophospholipid metabolism (part 2 of 2)
Organism: Cutibacterium acnes HL097PA1
161 reactions and 67 genes.

90. 1-tetradec-7-enoyl-sn-glycerol 3-phosphate O-acyltransferase (n-C14:1) (AGPAT141), EC 2.3.1.51
   1-tetradec-7-enoyl-sn-glycerol 3-phosphate + cis-tetradec-7-enoyl-[acyl-carrier protein] (n-C14:1) => acyl carrier protein + 1,2-ditetradec-7-enoyl-sn-glycerol 3-phosphate  (cytosol)
   Genes: HMPREF9344_RS09890 or HMPREF9344_RS00215 or HMPREF9344_RS03025 or WP_002522696.1 or WP_002515343.1 or WP_002523725.1

91. CDP-diacylglycerol synthetase (n-C14:1) (DASYN141), EC 2.7.7.41
   CTP + H+ + 1,2-ditetradec-7-enoyl-sn-glycerol 3-phosphate => CDP-1,2-ditetradec-7-enoylglycerol + Diphosphate  (cytosol)
   Genes: WP_002523241.1 or HMPREF9344_RS06255

92. 1-hexadecanoyl-sn-glycerol 3-phosphate O-acyltransferase (n-C16:0) (AGPAT160), EC 2.3.1.51
   1-hexadecanoyl-sn-glycerol 3-phosphate + Palmitoyl-ACP (n-C16:0ACP) => acyl carrier protein + 1,2-dihexadecanoyl-sn-glycerol 3-phosphate  (cytosol)
   Genes: WP_002515343.1 or WP_002523725.1 or HMPREF9344_RS09890 or HMPREF9344_RS00215 or HMPREF9344_RS03025 or WP_002522696.1

93. 1-hexadec-7-enoyl-sn-glycerol 3-phosphate O-acyltransferase (n-C16:1) (AGPAT161), EC 2.3.1.51
   1-hexadec-9-enoyl-sn-glycerol 3-phosphate + cis-hexadec-9-enoyl-[acyl-carrier protein] (n-C16:1) => acyl carrier protein + 1,2-dihexadec-9-enoyl-sn-glycerol 3-phosphate  (cytosol)
   Genes: WP_002523725.1 or WP_002515343.1 or HMPREF9344_RS03025 or WP_002522696.1 or HMPREF9344_RS00215 or HMPREF9344_RS09890

94. CDP-diacylglycerol synthetase (n-C16:1) (DASYN161), EC 2.7.7.41
   CTP + H+ + 1,2-dihexadec-9-enoyl-sn-glycerol 3-phosphate => CDP-1,2-dihexadec-9-enoylglycerol + Diphosphate  (cytosol)
   Genes: HMPREF9344_RS06255 or WP_002523241.1

95. 1-octadec-7-enoyl-sn-glycerol 3-phosphate O-acyltransferase (n-C18:1) (AGPAT181), EC 2.3.1.51
   1-octadec-11-enoyl-sn-glycerol 3-phosphate + cis-octadec-11-enoyl-[acyl-carrier protein] (n-C18:1) => acyl carrier protein + 1,2-dioctadec-11-enoyl-sn-glycerol 3-phosphate  (cytosol)
   Genes: WP_002523725.1 or WP_002515343.1 or WP_002522696.1 or HMPREF9344_RS03025 or HMPREF9344_RS09890 or HMPREF9344_RS00215

96. CDP-diacylglycerol synthetase (n-C18:1) (DASYN181), EC 2.7.7.41
   CTP + H+ + 1,2-dioctadec-11-enoyl-sn-glycerol 3-phosphate => CDP-1,2-dioctadec-11-enoylglycerol + Diphosphate  (cytosol)
   Genes: WP_002523241.1 or HMPREF9344_RS06255

97. N-Acyl-L-amino-acid amidohydrolase (ALAAH)
   N-Acyl-L-amino acid + H2O <=> R total + H+ + L-2-Amino acid  (cytosol)
   Genes: WP_002523658.1

98. 1,2-Diacyl-3-beta-D-galactosyl-sn-glycerol acylhydrolase (DABGGAH)
   D-Galactosyldiacylglycerol + 2 H2O <=> Galactosylglycerol + 2 R total + 2 H+  (cytosol)
   Genes: WP_002523486.1 or WP_002523485.1 or WP_002518214.1

99. 6-carboxyhexanoate-CoA ligase (CHCOAL), EC 6.2.1.14
   ATP + CoA + Pimelate => AMP + Pimeloyl-CoA + Diphosphate  (cytosol)

100. diacylglycerol kinase (n-C12:0) (DAGK120), EC 2.7.1.107
   1,2-Diacyl-sn-glycerol (didodecanoyl, n-C12:0) + ATP => ADP + H+ + 1,2-didodecanoyl-sn-glycerol 3-phosphate  (cytosol)
   Genes: WP_002523975.1 or WP_002523593.1

101. diacylglycerol kinase (n-C14:0) (DAGK140), EC 2.7.1.107
   1,2-Diacyl-sn-glycerol (ditetradecanoyl, n-C14:0) + ATP => ADP + H+ + 1,2-ditetradecanoyl-sn-glycerol 3-phosphate  (cytosol)
   Genes: WP_002523593.1 or WP_002523975.1

102. diacylglycerol kinase (n-C14:1) (DAGK141), EC 2.7.1.107
   1,2-Diacyl-sn-glycerol (ditetradec-7-enoyl, n-C14:1) + ATP => ADP + H+ + 1,2-ditetradec-7-enoyl-sn-glycerol 3-phosphate  (cytosol)
   Genes: WP_002523975.1 or WP_002523593.1

103. diacylglycerol kinase (n-C16:0) (DAGK160), EC 2.7.1.107
   1,2-Diacyl-sn-glycerol (dihexadecanoyl, n-C16:0) + ATP => ADP + H+ + 1,2-dihexadecanoyl-sn-glycerol 3-phosphate  (cytosol)
   Genes: WP_002523975.1 or WP_002523593.1

104. diacylglycerol kinase (n-C16:1) (DAGK161), EC 2.7.1.107
   1,2-Diacyl-sn-glycerol (dihexadec-9-enoyl, n-C16:1) + ATP => ADP + H+ + 1,2-dihexadec-9-enoyl-sn-glycerol 3-phosphate  (cytosol)
   Genes: WP_002523975.1 or WP_002523593.1

105. diacylglycerol kinase (n-C18:1) (DAGK181), EC 2.7.1.107
   1,2-Diacyl-sn-glycerol (dioctadec-11-enoyl, n-C18:1) + ATP => ADP + H+ + 1,2-dioctadec-11-enoyl-sn-glycerol 3-phosphate  (cytosol)
   Genes: WP_002523593.1 or WP_002523975.1

106. Ethanolamine-Phosphate Cytidylyltransferase (EPCTX), EC 2.7.7.14
   (2-Aminoethyl)phosphonate + CTP + H+ => CMP-2-aminoethylphosphonate + Diphosphate  (cytosol)
   Genes: HMPREF9344_RS02535

107. Glycerophosphodiester Phosphodiesterase (Glycerophosphocholine) (GPDDA1), EC 3.1.4.2, 3.1.4.46
   sn-Glycero-3-phosphocholine + H2O => Choline + Glycerol 3-phosphate + H+  (cytosol)
   Genes: HMPREF9344_RS04640 or WP_002523696.1 or WP_050540976.1

108. Choline dehydrogenase (NADP) (CHOLDH)
   Choline + NADP+ <=> betaine aldehyde + H+ + NADPH  (cytosol)
   Genes: HMPREF9344_RS06785 or HMPREF9344_RS10815 or WP_002523864.1 or WP_002523156.1 or HMPREF9344_RS09165 or HMPREF9344_RS0111705

109. Phosphatidylcholine:Sterol O-Acyltransferase (HMR_0634), EC 2.3.1.43
   cholesterol + Phosphatidylcholine => lysophosphatidylcholine + cholesterol ester  (cytosol)
   Genes: HMPREF9344_RS04760 or WP_032505598.1 or WP_075204479.1

110. Lysolecithin 2,3-acylmutase (LPCHOL23AM)
   2-Acyl-Sn-Glycero-3-Phosphocholine <=> lysophosphatidylcholine  (cytosol)
   Genes: WP_002523482.1 or HMPREF9344_RS04485

111. anteisopentadecanoyl-Diacylglycerol kinase (IAPDGK), EC 2.7.1.107
   1,2-Dianteisopentadecanoyl-sn-glycerol + ATP => ADP + H+ + 1,2-dianteisopentadecanoyl-sn-glycerol 3-phosphate (12-methyl-tetradecanoyl, anteiso-C15)  (cytosol)
   Genes: WP_002523593.1 or WP_002523975.1

112. isohexadecanoyl-Diacylglycerol kinase (IHXDGK), EC 2.7.1.107
   1,2-Diisohexadecanoyl-sn-glycerol + ATP => ADP + H+ + 1,2-diisohexadecanoyl-sn-glycerol 3-phosphate (14-methyl-pentadecanoyl, iso-C16)  (cytosol)
   Genes: WP_002523975.1 or WP_002523593.1

113. isopentadecanoyl-Diacylglycerol kinase (IPDGK), EC 2.7.1.107
   1,2-Diisopentadecanoyl-sn-glycerol + ATP => ADP + H+ + 1,2-diisopentadecanoyl-sn-glycerol 3-phosphate (13-methyl-tetradecanoyl, iso-C15)  (cytosol)
   Genes: WP_002523593.1 or WP_002523975.1

114. isotetradecanoyl-Diacylglycerol kinase (ITDGK), EC 2.7.1.107
   1,2-Diisotetradecanoyl-sn-glycerol + ATP => ADP + H+ + 1,2-diisotetradecanoyl-sn-glycerol 3-phosphate (12-methyl-tridecanoyl, iso-C14)  (cytosol)
   Genes: WP_002523593.1 or WP_002523975.1

115. Lysophospholipase L1 (2-acylglycerophosphotidate, n-C12:0) (LPLIPAL1A120), EC 3.1.1.5
   1-acyl-sn-glycerol 3-phosphate(2-) + H2O => laurate + Glycerol 3-phosphate + H+  (cytosol)
   Genes: (WP_002523302.1 or WP_002523379.1 or HMPREF9344_RS05230 or HMPREF9344_RS12700 or WP_002522609.1) or (HMPREF9344_RS05790 or HMPREF9344_RS10385 or HMPREF9344_RS05795 or HMPREF9344_RS11900)

116. Lysophospholipase L1 (2-acylglycerophosphotidate, n-C14:0) (LPLIPAL1A140), EC 3.1.1.5
   1-tetradecanoyl-sn-glycerol 3-phosphate + H2O => Glycerol 3-phosphate + H+ + tetradecanoate (n-C14:0)  (cytosol)
   Genes: (WP_002522609.1 or HMPREF9344_RS12700 or HMPREF9344_RS05230 or WP_002523302.1 or WP_002523379.1) or (HMPREF9344_RS05795 or HMPREF9344_RS11900 or HMPREF9344_RS05790 or HMPREF9344_RS10385)

117. Lysophospholipase L1 (2-acylglycerophosphotidate, n-C14:1) (LPLIPAL1A141), EC 3.1.1.5
   1-tetradec-7-enoyl-sn-glycerol 3-phosphate + H2O => Glycerol 3-phosphate + H+ + tetradecenoate (n-C14:1)  (cytosol)
   Genes: (WP_002523379.1 or WP_002523302.1 or HMPREF9344_RS05230 or WP_002522609.1 or HMPREF9344_RS12700) or (HMPREF9344_RS05795 or HMPREF9344_RS11900 or HMPREF9344_RS05790 or HMPREF9344_RS10385)

118. Lysophospholipase L1 (2-acylglycerophosphotidate, n-C16:0) (LPLIPAL1A160), EC 3.1.1.5
   1-hexadecanoyl-sn-glycerol 3-phosphate + H2O => Glycerol 3-phosphate + H+ + Hexadecanoate (n-C16:0)  (cytosol)
   Genes: (WP_002523379.1 or WP_002523302.1 or HMPREF9344_RS05230 or WP_002522609.1 or HMPREF9344_RS12700) or (HMPREF9344_RS05790 or HMPREF9344_RS10385 or HMPREF9344_RS05795 or HMPREF9344_RS11900)

119. Lysophospholipase L1 (2-acylglycerophosphotidate, n-C16:1) (LPLIPAL1A161), EC 3.1.1.5
   1-hexadec-9-enoyl-sn-glycerol 3-phosphate + H2O => Glycerol 3-phosphate + H+ + Hexadecenoate (n-C16:1)  (cytosol)
   Genes: (WP_002523302.1 or WP_002523379.1 or HMPREF9344_RS05230 or WP_002522609.1 or HMPREF9344_RS12700) or (HMPREF9344_RS05790 or HMPREF9344_RS10385 or HMPREF9344_RS05795 or HMPREF9344_RS11900)

120. Lysophospholipase L1 (2-acylglycerophosphotidate, n-C18:1) (LPLIPAL1A181), EC 3.1.1.5
   1-octadec-11-enoyl-sn-glycerol 3-phosphate + H2O => Glycerol 3-phosphate + H+ + octadecenoate (n-C18:1)  (cytosol)
   Genes: (WP_002523302.1 or WP_002523379.1 or HMPREF9344_RS05230 or HMPREF9344_RS12700 or WP_002522609.1) or (HMPREF9344_RS10385 or HMPREF9344_RS05790 or HMPREF9344_RS11900 or HMPREF9344_RS05795)

121. Lysophospholipase L1 (2-acylglycerophosphoethanolamine, n-C12:0) (LPLIPAL1E120), EC 3.1.1.5
   1-Acyl-sn-glycero-3-phosphoethanolamine (n-C12:0) + H2O => laurate + sn-Glycero-3-phosphoethanolamine + H+  (cytosol)
   Genes: (HMPREF9344_RS12700 or WP_002522609.1 or WP_002523302.1 or WP_002523379.1 or HMPREF9344_RS05230) or (HMPREF9344_RS05795 or HMPREF9344_RS11900 or HMPREF9344_RS05790 or HMPREF9344_RS10385)

122. Glycerophosphodiester phosphodiesterase (Glycerophosphoethanolamine) (GPDDA2), EC 3.1.4.46
   sn-Glycero-3-phosphoethanolamine + H2O => Ethanolamine + Glycerol 3-phosphate + H+  (cytosol)
   Genes: WP_050540976.1 or WP_002523696.1 or HMPREF9344_RS04640

123. Lysophospholipase L1 (2-acylglycerophosphoethanolamine, n-C14:0) (LPLIPAL1E140), EC 3.1.1.5
   1-Acyl-sn-glycero-3-phosphoethanolamine (n-C14:0) + H2O => sn-Glycero-3-phosphoethanolamine + H+ + tetradecanoate (n-C14:0)  (cytosol)
   Genes: (WP_002523302.1 or WP_002523379.1 or HMPREF9344_RS05230 or HMPREF9344_RS12700 or WP_002522609.1) or (HMPREF9344_RS10385 or HMPREF9344_RS05790 or HMPREF9344_RS11900 or HMPREF9344_RS05795)

124. Lysophospholipase L1 (2-acylglycerophosphoethanolamine, n-C14:1) (LPLIPAL1E141), EC 3.1.1.5
   1-Acyl-sn-glycero-3-phosphoethanolamine (n-C14:1) + H2O => sn-Glycero-3-phosphoethanolamine + H+ + tetradecenoate (n-C14:1)  (cytosol)
   Genes: (HMPREF9344_RS12700 or WP_002522609.1 or WP_002523302.1 or WP_002523379.1 or HMPREF9344_RS05230) or (HMPREF9344_RS10385 or HMPREF9344_RS05790 or HMPREF9344_RS11900 or HMPREF9344_RS05795)

125. Lysophospholipase L1 (2-acylglycerophosphoethanolamine, n-C16:0) (LPLIPAL1E160), EC 3.1.1.5
   1-Acyl-sn-glycero-3-phosphoethanolamine (n-C16:0) + H2O => sn-Glycero-3-phosphoethanolamine + H+ + Hexadecanoate (n-C16:0)  (cytosol)
   Genes: (WP_002522609.1 or HMPREF9344_RS12700 or WP_002523379.1 or WP_002523302.1 or HMPREF9344_RS05230) or (HMPREF9344_RS11900 or HMPREF9344_RS05795 or HMPREF9344_RS10385 or HMPREF9344_RS05790)

126. Lysophospholipase L1 (2-acylglycerophosphoethanolamine, n-C16:1) (LPLIPAL1E161), EC 3.1.1.5
   1-Acyl-sn-glycero-3-phosphoethanolamine (n-C16:1) + H2O => sn-Glycero-3-phosphoethanolamine + H+ + Hexadecenoate (n-C16:1)  (cytosol)
   Genes: (HMPREF9344_RS12700 or WP_002522609.1 or WP_002523379.1 or WP_002523302.1 or HMPREF9344_RS05230) or (HMPREF9344_RS05790 or HMPREF9344_RS10385 or HMPREF9344_RS05795 or HMPREF9344_RS11900)

127. Lysophospholipase L1 (2-acylglycerophosphoethanolamine, n-C18:0) (LPLIPAL1E180), EC 3.1.1.5
   1-Acyl-sn-glycero-3-phosphoethanolamine (n-C18:0) + H2O => sn-Glycero-3-phosphoethanolamine + H+ + octadecanoate (n-C18:0)  (cytosol)
   Genes: (HMPREF9344_RS12700 or WP_002522609.1 or WP_002523302.1 or WP_002523379.1 or HMPREF9344_RS05230) or (HMPREF9344_RS05795 or HMPREF9344_RS11900 or HMPREF9344_RS05790 or HMPREF9344_RS10385)

128. Lysophospholipase L1 (2-acylglycerophosphoethanolamine, n-C18:1) (LPLIPAL1E181), EC 3.1.1.5
   1-Acyl-sn-glycero-3-phosphoethanolamine (n-C18:1) + H2O => sn-Glycero-3-phosphoethanolamine + H+ + octadecenoate (n-C18:1)  (cytosol)
   Genes: (HMPREF9344_RS05230 or WP_002523302.1 or WP_002523379.1 or WP_002522609.1 or HMPREF9344_RS12700) or (HMPREF9344_RS11900 or HMPREF9344_RS05795 or HMPREF9344_RS10385 or HMPREF9344_RS05790)

129. Lysophospholipase L1 (2-acylglycerophosphoglycerol, n-C12:0) (LPLIPAL1G120), EC 3.1.1.5
   1-Acyl-sn-glycero-3-phosphoglycerol (n-C12:0) + H2O => laurate + Glycerophosphoglycerol + H+  (cytosol)
   Genes: (WP_002522609.1 or HMPREF9344_RS12700 or HMPREF9344_RS05230 or WP_002523302.1 or WP_002523379.1) or (HMPREF9344_RS05795 or HMPREF9344_RS11900 or HMPREF9344_RS05790 or HMPREF9344_RS10385)

130. Glycerophosphodiester phosphodiesterase (Glycerophosphoglycerol) (GPDDA4), EC 3.1.4.46
   Glycerophosphoglycerol + H2O => Glycerol 3-phosphate + Glycerol + H+  (cytosol)
   Genes: WP_050540976.1 or WP_002523696.1 or HMPREF9344_RS04640

131. Lysophospholipase L1 (2-acylglycerophosphoglycerol, n-C14:0) (LPLIPAL1G140), EC 3.1.1.5
   1-Acyl-sn-glycero-3-phosphoglycerol (n-C14:0) + H2O => Glycerophosphoglycerol + H+ + tetradecanoate (n-C14:0)  (cytosol)
   Genes: (WP_002523379.1 or WP_002523302.1 or HMPREF9344_RS05230 or WP_002522609.1 or HMPREF9344_RS12700) or (HMPREF9344_RS05795 or HMPREF9344_RS11900 or HMPREF9344_RS05790 or HMPREF9344_RS10385)

132. Lysophospholipase L1 (2-acylglycerophosphoglycerol, n-C14:1) (LPLIPAL1G141), EC 3.1.1.5
   1-Acyl-sn-glycero-3-phosphoglycerol (n-C14:1) + H2O => Glycerophosphoglycerol + H+ + tetradecenoate (n-C14:1)  (cytosol)
   Genes: (HMPREF9344_RS12700 or WP_002522609.1 or WP_002523379.1 or WP_002523302.1 or HMPREF9344_RS05230) or (HMPREF9344_RS11900 or HMPREF9344_RS05795 or HMPREF9344_RS10385 or HMPREF9344_RS05790)

133. Lysophospholipase L1 (2-acylglycerophosphoglycerol, n-C16:0) (LPLIPAL1G160), EC 3.1.1.5
   1-Acyl-sn-glycero-3-phosphoglycerol (n-C16:0) + H2O => Glycerophosphoglycerol + H+ + Hexadecanoate (n-C16:0)  (cytosol)
   Genes: (HMPREF9344_RS05230 or WP_002523302.1 or WP_002523379.1 or WP_002522609.1 or HMPREF9344_RS12700) or (HMPREF9344_RS05790 or HMPREF9344_RS10385 or HMPREF9344_RS05795 or HMPREF9344_RS11900)

134. Lysophospholipase L1 (2-acylglycerophosphoglycerol, n-C16:1) (LPLIPAL1G161), EC 3.1.1.5
   1-Acyl-sn-glycero-3-phosphoglycerol (n-C16:1) + H2O => Glycerophosphoglycerol + H+ + Hexadecenoate (n-C16:1)  (cytosol)
   Genes: (WP_002522609.1 or HMPREF9344_RS12700 or WP_002523379.1 or WP_002523302.1 or HMPREF9344_RS05230) or (HMPREF9344_RS10385 or HMPREF9344_RS05790 or HMPREF9344_RS11900 or HMPREF9344_RS05795)

135. Lysophospholipase L1 (2-acylglycerophosphoglycerol, n-C18:0) (LPLIPAL1G180), EC 3.1.1.5
   1-Acyl-sn-glycero-3-phosphoglycerol (n-C18:0) + H2O => Glycerophosphoglycerol + H+ + octadecanoate (n-C18:0)  (cytosol)
   Genes: (HMPREF9344_RS12700 or WP_002522609.1 or HMPREF9344_RS05230 or WP_002523379.1 or WP_002523302.1) or (HMPREF9344_RS11900 or HMPREF9344_RS05795 or HMPREF9344_RS10385 or HMPREF9344_RS05790)

136. Lysophospholipase L1 (2-acylglycerophosphoglycerol, n-C18:1) (LPLIPAL1G181), EC 3.1.1.5
   1-Acyl-sn-glycero-3-phosphoglycerol (n-C18:1) + H2O => Glycerophosphoglycerol + H+ + octadecenoate (n-C18:1)  (cytosol)
   Genes: (WP_002523302.1 or WP_002523379.1 or HMPREF9344_RS05230 or HMPREF9344_RS12700 or WP_002522609.1) or (HMPREF9344_RS11900 or HMPREF9344_RS05795 or HMPREF9344_RS10385 or HMPREF9344_RS05790)

137. Lysophospholipase L2 (2-acylglycerophosphotidate, n-C12:0) (LPLIPAL2A120), EC 3.1.1.5
   2-dodecanoyl-sn-glycerol 3-phosphate + H2O => laurate + Glycerol 3-phosphate + 2 H+  (cytosol)
   Genes: (WP_002522609.1 or HMPREF9344_RS12700 or WP_002523379.1 or WP_002523302.1 or HMPREF9344_RS05230) or (HMPREF9344_RS10385 or HMPREF9344_RS05790 or HMPREF9344_RS11900 or HMPREF9344_RS05795)

138. Lysophospholipase L2 (2-acylglycerophosphotidate, n-C14:0) (LPLIPAL2A140), EC 3.1.1.5
   2-tetradecanoyl-sn-glycerol 3-phosphate + H2O => Glycerol 3-phosphate + 2 H+ + tetradecanoate (n-C14:0)  (cytosol)
   Genes: (HMPREF9344_RS12700 or WP_002522609.1 or HMPREF9344_RS05230 or WP_002523302.1 or WP_002523379.1) or (HMPREF9344_RS11900 or HMPREF9344_RS05795 or HMPREF9344_RS10385 or HMPREF9344_RS05790)

139. Lysophospholipase L2 (2-acylglycerophosphotidate, n-C14:1) (LPLIPAL2A141), EC 3.1.1.5
   2-tetradec-7-enoyl-sn-glycerol 3-phosphate + H2O => Glycerol 3-phosphate + 2 H+ + tetradecenoate (n-C14:1)  (cytosol)
   Genes: (WP_002523379.1 or WP_002523302.1 or HMPREF9344_RS05230 or HMPREF9344_RS12700 or WP_002522609.1) or (HMPREF9344_RS10385 or HMPREF9344_RS05790 or HMPREF9344_RS11900 or HMPREF9344_RS05795)

140. Lysophospholipase L2 (2-acylglycerophosphotidate, n-C16:0) (LPLIPAL2A160), EC 3.1.1.5
   2-hexadecanoyl-sn-glycerol 3-phosphate + H2O => Glycerol 3-phosphate + 2 H+ + Hexadecanoate (n-C16:0)  (cytosol)
   Genes: (HMPREF9344_RS05230 or WP_002523302.1 or WP_002523379.1 or WP_002522609.1 or HMPREF9344_RS12700) or (HMPREF9344_RS05795 or HMPREF9344_RS11900 or HMPREF9344_RS05790 or HMPREF9344_RS10385)

141. Lysophospholipase L2 (2-acylglycerophosphotidate, n-C16:1) (LPLIPAL2A161), EC 3.1.1.5
   2-hexadec-9-enoyl-sn-glycerol 3-phosphate + H2O => Glycerol 3-phosphate + 2 H+ + Hexadecenoate (n-C16:1)  (cytosol)
   Genes: (WP_002522609.1 or HMPREF9344_RS12700 or HMPREF9344_RS05230 or WP_002523379.1 or WP_002523302.1) or (HMPREF9344_RS05795 or HMPREF9344_RS11900 or HMPREF9344_RS05790 or HMPREF9344_RS10385)

142. Lysophospholipase L2 (2-acylglycerophosphotidate, n-C18:0) (LPLIPAL2A180), EC 3.1.1.5
   2-octadecanoyl-sn-glycerol 3-phosphate + H2O => Glycerol 3-phosphate + 2 H+ + octadecanoate (n-C18:0)  (cytosol)
   Genes: (HMPREF9344_RS12700 or WP_002522609.1 or HMPREF9344_RS05230 or WP_002523379.1 or WP_002523302.1) or (HMPREF9344_RS05795 or HMPREF9344_RS11900 or HMPREF9344_RS05790 or HMPREF9344_RS10385)

143. Lysophospholipase L2 (2-acylglycerophosphotidate, n-C18:1) (LPLIPAL2A181), EC 3.1.1.5
   2-octadec-11-enoyl-sn-glycerol 3-phosphate + H2O => Glycerol 3-phosphate + 2 H+ + octadecenoate (n-C18:1)  (cytosol)
   Genes: (HMPREF9344_RS05230 or WP_002523302.1 or WP_002523379.1 or WP_002522609.1 or HMPREF9344_RS12700) or (HMPREF9344_RS11900 or HMPREF9344_RS05795 or HMPREF9344_RS10385 or HMPREF9344_RS05790)

144. Lysophospholipase L2 (2-acylglycerophosphoethanolamine, n-C12:0) (LPLIPAL2E120), EC 3.1.1.5
   2-Acyl-sn-glycero-3-phosphoethanolamine (n-C12:0) + H2O => laurate + sn-Glycero-3-phosphoethanolamine + H+  (cytosol)
   Genes: (WP_002522609.1 or HMPREF9344_RS12700 or WP_002523302.1 or WP_002523379.1 or HMPREF9344_RS05230) or (HMPREF9344_RS11900 or HMPREF9344_RS05795 or HMPREF9344_RS10385 or HMPREF9344_RS05790)

145. Lysophospholipase L2 (2-acylglycerophosphoethanolamine, n-C14:0) (LPLIPAL2E140), EC 3.1.1.5
   2-Acyl-sn-glycero-3-phosphoethanolamine (n-C14:0) + H2O => sn-Glycero-3-phosphoethanolamine + H+ + tetradecanoate (n-C14:0)  (cytosol)
   Genes: (WP_002522609.1 or HMPREF9344_RS12700 or WP_002523302.1 or WP_002523379.1 or HMPREF9344_RS05230) or (HMPREF9344_RS05795 or HMPREF9344_RS11900 or HMPREF9344_RS05790 or HMPREF9344_RS10385)

146. Lysophospholipase L2 (2-acylglycerophosphoethanolamine, n-C14:1) (LPLIPAL2E141), EC 3.1.1.5
   2-Acyl-sn-glycero-3-phosphoethanolamine (n-C14:1) + H2O => sn-Glycero-3-phosphoethanolamine + H+ + tetradecenoate (n-C14:1)  (cytosol)
   Genes: (HMPREF9344_RS05230 or WP_002523302.1 or WP_002523379.1 or HMPREF9344_RS12700 or WP_002522609.1) or (HMPREF9344_RS05790 or HMPREF9344_RS10385 or HMPREF9344_RS05795 or HMPREF9344_RS11900)

147. Lysophospholipase L2 (2-acylglycerophosphoethanolamine, n-C16:0) (LPLIPAL2E160), EC 3.1.1.5
   2-Acyl-sn-glycero-3-phosphoethanolamine (n-C16:0) + H2O => sn-Glycero-3-phosphoethanolamine + H+ + Hexadecanoate (n-C16:0)  (cytosol)
   Genes: (HMPREF9344_RS12700 or WP_002522609.1 or WP_002523302.1 or WP_002523379.1 or HMPREF9344_RS05230) or (HMPREF9344_RS05795 or HMPREF9344_RS11900 or HMPREF9344_RS05790 or HMPREF9344_RS10385)

148. Lysophospholipase L2 (2-acylglycerophosphoethanolamine, n-C16:1) (LPLIPAL2E161), EC 3.1.1.5
   2-Acyl-sn-glycero-3-phosphoethanolamine (n-C16:1) + H2O => sn-Glycero-3-phosphoethanolamine + H+ + Hexadecenoate (n-C16:1)  (cytosol)
   Genes: (HMPREF9344_RS12700 or WP_002522609.1 or WP_002523302.1 or WP_002523379.1 or HMPREF9344_RS05230) or (HMPREF9344_RS11900 or HMPREF9344_RS05795 or HMPREF9344_RS10385 or HMPREF9344_RS05790)

149. Lysophospholipase L2 (2-acylglycerophosphoethanolamine, n-C18:0) (LPLIPAL2E180), EC 3.1.1.5
   2-Acyl-sn-glycero-3-phosphoethanolamine (n-C18:0) + H2O => sn-Glycero-3-phosphoethanolamine + H+ + octadecanoate (n-C18:0)  (cytosol)
   Genes: (HMPREF9344_RS05230 or WP_002523302.1 or WP_002523379.1 or HMPREF9344_RS12700 or WP_002522609.1) or (HMPREF9344_RS05790 or HMPREF9344_RS10385 or HMPREF9344_RS05795 or HMPREF9344_RS11900)

150. Lysophospholipase L2 (2-acylglycerophosphoethanolamine, n-C18:1) (LPLIPAL2E181), EC 3.1.1.5
   2-Acyl-sn-glycero-3-phosphoethanolamine (n-C18:1) + H2O => sn-Glycero-3-phosphoethanolamine + H+ + octadecenoate (n-C18:1)  (cytosol)
   Genes: (HMPREF9344_RS05230 or WP_002523302.1 or WP_002523379.1 or WP_002522609.1 or HMPREF9344_RS12700) or (HMPREF9344_RS10385 or HMPREF9344_RS05790 or HMPREF9344_RS11900 or HMPREF9344_RS05795)

151. Lysophospholipase L2 (2-acylglycerophosphoglycerol, n-C12:0) (LPLIPAL2G120), EC 3.1.1.5
   2-Acyl-sn-glycero-3-phosphoglycerol (n-C12:0) + H2O => laurate + Glycerophosphoglycerol + H+  (cytosol)
   Genes: (WP_002522609.1 or HMPREF9344_RS12700 or WP_002523302.1 or WP_002523379.1 or HMPREF9344_RS05230) or (HMPREF9344_RS05790 or HMPREF9344_RS10385 or HMPREF9344_RS05795 or HMPREF9344_RS11900)

152. Lysophospholipase L2 (2-acylglycerophosphoglycerol, n-C14:0) (LPLIPAL2G140), EC 3.1.1.5
   2-Acyl-sn-glycero-3-phosphoglycerol (n-C14:0) + H2O => Glycerophosphoglycerol + H+ + tetradecanoate (n-C14:0)  (cytosol)
   Genes: (HMPREF9344_RS12700 or WP_002522609.1 or WP_002523302.1 or WP_002523379.1 or HMPREF9344_RS05230) or (HMPREF9344_RS05790 or HMPREF9344_RS10385 or HMPREF9344_RS05795 or HMPREF9344_RS11900)

153. Lysophospholipase L2 (2-acylglycerophosphoglycerol, n-C14:1) (LPLIPAL2G141), EC 3.1.1.5
   2-Acyl-sn-glycero-3-phosphoglycerol (n-C14:1) + H2O => Glycerophosphoglycerol + H+ + tetradecenoate (n-C14:1)  (cytosol)
   Genes: (HMPREF9344_RS05230 or WP_002523379.1 or WP_002523302.1 or WP_002522609.1 or HMPREF9344_RS12700) or (HMPREF9344_RS11900 or HMPREF9344_RS05795 or HMPREF9344_RS10385 or HMPREF9344_RS05790)

154. Lysophospholipase L2 (2-acylglycerophosphoglycerol, n-C16:0) (LPLIPAL2G160), EC 3.1.1.5
   2-Acyl-sn-glycero-3-phosphoglycerol (n-C16:0) + H2O => Glycerophosphoglycerol + H+ + Hexadecanoate (n-C16:0)  (cytosol)
   Genes: (WP_002523379.1 or WP_002523302.1 or HMPREF9344_RS05230 or WP_002522609.1 or HMPREF9344_RS12700) or (HMPREF9344_RS10385 or HMPREF9344_RS05790 or HMPREF9344_RS11900 or HMPREF9344_RS05795)

155. Lysophospholipase L2 (2-acylglycerophosphoglycerol, n-C16:1) (LPLIPAL2G161), EC 3.1.1.5
   2-Acyl-sn-glycero-3-phosphoglycerol (n-C16:1) + H2O => Glycerophosphoglycerol + H+ + Hexadecenoate (n-C16:1)  (cytosol)
   Genes: (HMPREF9344_RS12700 or WP_002522609.1 or WP_002523302.1 or WP_002523379.1 or HMPREF9344_RS05230) or (HMPREF9344_RS10385 or HMPREF9344_RS05790 or HMPREF9344_RS11900 or HMPREF9344_RS05795)

156. Lysophospholipase L2 (2-acylglycerophosphoglycerol, n-C18:0) (LPLIPAL2G180), EC 3.1.1.5
   2-Acyl-sn-glycero-3-phosphoglycerol (n-C18:0) + H2O => Glycerophosphoglycerol + H+ + octadecanoate (n-C18:0)  (cytosol)
   Genes: (HMPREF9344_RS05230 or WP_002523379.1 or WP_002523302.1 or WP_002522609.1 or HMPREF9344_RS12700) or (HMPREF9344_RS05795 or HMPREF9344_RS11900 or HMPREF9344_RS05790 or HMPREF9344_RS10385)

157. Lysophospholipase L2 (2-acylglycerophosphoglycerol, n-C18:1) (LPLIPAL2G181), EC 3.1.1.5
   2-Acyl-sn-glycero-3-phosphoglycerol (n-C18:1) + H2O => Glycerophosphoglycerol + H+ + octadecenoate (n-C18:1)  (cytosol)
   Genes: (WP_002522609.1 or HMPREF9344_RS12700 or WP_002523379.1 or WP_002523302.1 or HMPREF9344_RS05230) or (HMPREF9344_RS05790 or HMPREF9344_RS10385 or HMPREF9344_RS05795 or HMPREF9344_RS11900)

158. Phosphoethanolamine Cytidyltransferase (PETHCT), EC 2.7.7.14
   CTP + O-phosphonatoethanaminium(1-) + H+ => CDP-ethanolamine(1-) + Diphosphate  (cytosol)
   Genes: HMPREF9344_RS02535

159. Alkyl Acylglycerol Phosphoethanolamine Transferase (AGLPET)
   1-alkyl 2-acylglycerol + CDP-ethanolamine(1-) + H+ => 1-alkyl 2-acylglycerol 3-phosphoethanolamine + CMP + H2O  (cytosol)
   Genes: WP_002513927.1 or HMPREF9344_RS02885

160. S-Adenosyl-L-Methionine:Ethanolamine-Phosphate N-Methyltransferase (r0480), EC 2.1.1.103
   S-Adenosyl-L-methionine + O-phosphonatoethanaminium(1-) <=> N-methylethanolaminium phosphate(1-) + S-Adenosyl-L-homocysteine + H+  (cytosol)
   Genes: WP_002523090.1

161. CTP:N-methylethanolamine-phosphate cytidylyltransferase (MEAPCT)
   N-methylethanolaminium phosphate(1-) + CTP + H+ <=> CDP-N-methylethanolamine + Diphosphate  (cytosol)
   Genes: HMPREF9344_RS07650 or WP_002523049.1